# 2-Oxocarboxylic acid metabolism - Pseudomonas sp. UW4
KEGG pathway ppuu01210
Organism: Pseudomonas sp. UW4 (Prokaryotes > Bacteria > other Gammaproteobacteria > Pseudomonas)
The steps and any description are KEGG's general ones. This genome's genes are matched to them by orthology.
Class: Pathway map

2-Oxocarboxylic acids, also called 2-oxo acids and alpha-keto acids, are the most elementary set of metabolites that includes pyruvate (2-oxopropanoate), 2-oxobutanoate, oxaloacetate (2-oxosuccinate) and 2-oxoglutarate. This diagram illustrates the architecture of chain extension and modification reaction modules for 2-oxocarboxylic acids. The chain extension module RM001 is a tricarboxylic pathway where acetyl-CoA derived carbon is used to extend the chain length by one. The chain modification modules RM002 (including RM032) and RM033, together with a reductive amination step (RC00006 or RC00036), generate basic and branched-chain amino acids, respectively. The modification module RM030 is used in the biosynthesis of glucosinolates, a class of plant secondary metabolites, for conversion to oxime followed by addition of thio-glucose moiety. Furthermore, the chain extension from 2-oxoadipate to 2-oxosuberate is followed by coenzyme B biosynthesis in methonogenic archaea.

[Valine/isoleucine biosynthesis, pyruvate => valine / 2-oxobutanoate => isoleucine (module M00019, complete in this genome)]
Step 1: Pyruvate => (S)-2-Acetolactate. (S)-2-Acetolactate + CO2 <=> 2 Pyruvate (R00226, EC 2.2.1.6). Catalysed by acetolactate synthase I/II/III large subunit: PputUW4_00877, PputUW4_04355, ilvB (PputUW4_04613); acetolactate synthase I/III small subunit: ilvH (PputUW4_04612).
Step 2: (S)-2-Acetolactate <=> 3-Hydroxy-3-methyl-2-oxobutanoic acid (R05071, EC 1.1.1.86). Catalysed by ketol-acid reductoisomerase: ilvC (PputUW4_04611).
Step 3: 3-Hydroxy-3-methyl-2-oxobutanoic acid => (R)-2,3-Dihydroxy-3-methylbutanoate. (R)-2,3-Dihydroxy-3-methylbutanoate + NADP+ <=> 3-Hydroxy-3-methyl-2-oxobutanoic acid + NADPH + H+ (R04440, EC 1.1.1.86). Catalysed by ketol-acid reductoisomerase: ilvC.
  Alternative to steps 2-3: (S)-2-Acetolactate => (R)-2,3-Dihydroxy-3-methylbutanoate. (R)-2,3-Dihydroxy-3-methylbutanoate + NADP+ <=> (S)-2-Acetolactate + NADPH + H+ (R04439, EC 1.1.1.86). Catalysed by ketol-acid reductoisomerase: ilvC.
Step 4: (R)-2,3-Dihydroxy-3-methylbutanoate => 3-Methyl-2-oxobutanoic acid. (R)-2,3-Dihydroxy-3-methylbutanoate <=> 3-Methyl-2-oxobutanoic acid + H2O (R04441, EC 4.2.1.9). Catalysed by dihydroxy-acid dehydratase: ilvD1 (PputUW4_02057), ilvD3 (PputUW4_05153).
Step 5: 3-Methyl-2-oxobutanoic acid <=> L-Valine. L-Valine + 2-Oxoglutarate <=> 3-Methyl-2-oxobutanoic acid + L-Glutamate (R01214, EC 2.6.1.42). Catalysed by branched-chain amino acid aminotransferase: ilvE1 (PputUW4_00866), ilvE2 (PputUW4_02966).
Step 6: New starting compound: 2-Oxobutanoate => (S)-2-Aceto-2-hydroxybutanoate. Pyruvate + 2-Oxobutanoate <=> (S)-2-Aceto-2-hydroxybutanoate + CO2 (R08648, EC 2.2.1.6). Catalysed by acetolactate synthase I/II/III large subunit: PputUW4_00877, PputUW4_04355, ilvB; acetolactate synthase I/III small subunit: ilvH.
Step 7: (S)-2-Aceto-2-hydroxybutanoate <=> (R)-3-Hydroxy-3-methyl-2-oxopentanoate (R05069, EC 1.1.1.86). Catalysed by ketol-acid reductoisomerase: ilvC.
Step 8: (R)-3-Hydroxy-3-methyl-2-oxopentanoate => (R)-2,3-Dihydroxy-3-methylpentanoate. (R)-2,3-Dihydroxy-3-methylpentanoate + NADP+ <=> (R)-3-Hydroxy-3-methyl-2-oxopentanoate + NADPH + H+ (R05068, EC 1.1.1.86). Catalysed by ketol-acid reductoisomerase: ilvC.
Step 9: (R)-2,3-Dihydroxy-3-methylpentanoate => (S)-3-Methyl-2-oxopentanoic acid. (R)-2,3-Dihydroxy-3-methylpentanoate <=> (S)-3-Methyl-2-oxopentanoic acid + H2O (R05070, EC 4.2.1.9). Catalysed by dihydroxy-acid dehydratase: ilvD1, ilvD3.
Step 10: (S)-3-Methyl-2-oxopentanoic acid <=> L-Isoleucine. L-Isoleucine + 2-Oxoglutarate <=> (S)-3-Methyl-2-oxopentanoic acid + L-Glutamate (R02199, EC 2.6.1.42). Catalysed by branched-chain amino acid aminotransferase: ilvE1, ilvE2.

[Citrate cycle, first carbon oxidation, oxaloacetate => 2-oxoglutarate (module M00010, complete in this genome)]
Step 1: Oxaloacetate + Acetyl-CoA => Citrate. Citrate + CoA <=> Acetyl-CoA + H2O + Oxaloacetate (R00351, EC 2.3.3.1, 2.3.3.5). Catalysed by citrate synthase: gltA (PputUW4_03806); 2-methylcitrate synthase: prpC (PputUW4_03657).
Step 2: Citrate => Isocitrate. Citrate <=> cis-Aconitate + H2O (R01325, EC 4.2.1.3). Catalysed by aconitate hydratase: acnA1 (PputUW4_03534); aconitate hydratase 2 / 2-methylisocitrate dehydratase: acnB (PputUW4_02915). Then: Isocitrate <=> cis-Aconitate + H2O (R01900, EC 4.2.1.3). Catalysed by aconitate hydratase: acnA1; aconitate hydratase 2 / 2-methylisocitrate dehydratase: acnB. Alternatively: Citrate <=> Isocitrate (R01324, EC 4.2.1.3). Catalysed by aconitate hydratase: acnA1; aconitate hydratase 2 / 2-methylisocitrate dehydratase: acnB.
Step 3: Isocitrate => 2-Oxoglutarate. Isocitrate + NADP+ <=> Oxalosuccinate + NADPH + H+ (R01899, EC 1.1.1.42). Catalysed by isocitrate dehydrogenase: icd1 (PputUW4_01821), icd2 (PputUW4_01822). Then: Oxalosuccinate <=> 2-Oxoglutarate + CO2 (R00268, EC 1.1.1.42). Catalysed by isocitrate dehydrogenase: icd1, icd2. Alternatively: Isocitrate + NADP+ <=> 2-Oxoglutarate + CO2 + NADPH + H+ (R00267, EC 1.1.1.42). Catalysed by isocitrate dehydrogenase: icd1, icd2.

[Ornithine biosynthesis, glutamate => ornithine (module M00028, complete in this genome)]
Step 1: L-Glutamate => N-Acetyl-L-glutamate. Acetyl-CoA + L-Glutamate <=> CoA + N-Acetyl-L-glutamate (R00259, EC 2.3.1.1). Catalysed by glutamate N-acetyltransferase / amino-acid N-acetyltransferase: argJ (PputUW4_04315); amino-acid N-acetyltransferase: argA (PputUW4_05219).
Step 2: N-Acetyl-L-glutamate => N-Acetyl-L-glutamate 5-phosphate. ATP + N-Acetyl-L-glutamate <=> ADP + N-Acetyl-L-glutamate 5-phosphate (R02649, EC 2.7.2.8). Catalysed by acetylglutamate kinase: argB (PputUW4_05327).
Step 3: N-Acetyl-L-glutamate 5-phosphate => N-Acetyl-L-glutamate 5-semialdehyde. N-Acetyl-L-glutamate 5-semialdehyde + Orthophosphate + NADP+ <=> N-Acetyl-L-glutamate 5-phosphate + NADPH + H+ (R03443, EC 1.2.1.38). Catalysed by N-acetyl-gamma-glutamyl-phosphate reductase: argC (PputUW4_04905).
Step 4: N-Acetyl-L-glutamate 5-semialdehyde => N-Acetylornithine. N-Acetylornithine + 2-Oxoglutarate <=> N-Acetyl-L-glutamate 5-semialdehyde + L-Glutamate (R02283, EC 2.6.1.11). Catalysed by acetylornithine/N-succinyldiaminopimelate aminotransferase: argD1 (PputUW4_00886), PputUW4_04972.
Step 5: N-Acetylornithine => L-Ornithine. N-Acetylornithine + H2O <=> Acetate + L-Ornithine (R00669, EC 3.5.1.16). Catalysed by acetylornithine deacetylase: argE1 (PputUW4_03157), argE2 (PputUW4_05220). Alternatively: N-Acetylornithine + L-Glutamate <=> L-Ornithine + N-Acetyl-L-glutamate (R02282, EC 2.3.1.35). Catalysed by glutamate N-acetyltransferase / amino-acid N-acetyltransferase: argJ.

[Leucine biosynthesis, 2-oxoisovalerate => 2-oxoisocaproate (module M00432, complete in this genome)]
Step 1: 3-Methyl-2-oxobutanoic acid + Acetyl-CoA => alpha-Isopropylmalate. alpha-Isopropylmalate + CoA <=> Acetyl-CoA + 3-Methyl-2-oxobutanoic acid + H2O (R01213, EC 2.3.3.13). Catalysed by 2-isopropylmalate synthase: leuA (PputUW4_00946).
Step 2: alpha-Isopropylmalate => (2R,3S)-3-Isopropylmalate. alpha-Isopropylmalate <=> 2-Isopropylmaleate + H2O (R03968, EC 4.2.1.33). Catalysed by 3-isopropylmalate/(R)-2-methylmalate dehydratase large subunit: leuC (PputUW4_03451); 3-isopropylmalate/(R)-2-methylmalate dehydratase small subunit: leuD (PputUW4_03450). Then: (2R,3S)-3-Isopropylmalate <=> 2-Isopropylmaleate + H2O (R04001, EC 4.2.1.33). Catalysed by 3-isopropylmalate/(R)-2-methylmalate dehydratase large subunit: leuC; 3-isopropylmalate/(R)-2-methylmalate dehydratase small subunit: leuD.
Step 3: (2R,3S)-3-Isopropylmalate => 4-Methyl-2-oxopentanoate. (2R,3S)-3-Isopropylmalate + NAD+ <=> (2S)-2-Isopropyl-3-oxosuccinate + NADH + H+ (R04426, EC 1.1.1.85). Catalysed by 3-isopropylmalate dehydrogenase: leuB (PputUW4_03448). Then: 4-Methyl-2-oxopentanoate + CO2 <=> (2S)-2-Isopropyl-3-oxosuccinate (R01652). Non-enzymatic.

[Ectoine biosynthesis, aspartate => ectoine (module M00033, partly present)]
Step 1: L-Aspartate => 4-Phospho-L-aspartate. ATP + L-Aspartate <=> ADP + 4-Phospho-L-aspartate (R00480, EC 2.7.2.4). Catalysed by aspartate kinase: PputUW4_04164.
Step 2: 4-Phospho-L-aspartate => L-Aspartate 4-semialdehyde. L-Aspartate 4-semialdehyde + Orthophosphate + NADP+ <=> 4-Phospho-L-aspartate + NADPH + H+ (R02291, EC 1.2.1.11). Catalysed by aspartate-semialdehyde dehydrogenase: asd (PputUW4_03447).
Step 3: L-Aspartate 4-semialdehyde => L-2,4-Diaminobutanoate. L-Glutamate + L-Aspartate 4-semialdehyde <=> 2-Oxoglutarate + L-2,4-Diaminobutanoate (R06977, EC 2.6.1.76). Catalysed by diaminobutyrate-2-oxoglutarate transaminase: pvdH (PputUW4_01500).
Step 4: L-2,4-Diaminobutanoate => N(gamma)-Acetyldiaminobutyrate. Reaction R06978. No gene is listed for this step.
Step 5: N(gamma)-Acetyldiaminobutyrate => Ectoine. Reaction R06979. No gene is listed for this step.

[Isoleucine biosynthesis, pyruvate => 2-oxobutanoate (module M00535, partly present)]
Step 1: Pyruvate => (R)-2-Methylmalate. Reaction R07399. No gene is listed for this step.
Step 2: (R)-2-Methylmalate => 2-Methylmaleate. (R)-2-Methylmalate <=> 2-Methylmaleate + H2O (R03896, EC 4.2.1.35). Catalysed by 3-isopropylmalate/(R)-2-methylmalate dehydratase large subunit: leuC; 3-isopropylmalate/(R)-2-methylmalate dehydratase small subunit: leuD.
Step 3: 2-Methylmaleate => D-erythro-3-Methylmalate. 2-Methylmaleate + H2O <=> D-erythro-3-Methylmalate (R03898, EC 4.2.1.35). Catalysed by 3-isopropylmalate/(R)-2-methylmalate dehydratase large subunit: leuC; 3-isopropylmalate/(R)-2-methylmalate dehydratase small subunit: leuD.
Step 4: D-erythro-3-Methylmalate => 2-Oxobutanoate. 2-Oxobutanoate + CO2 + NADH + H+ <=> D-erythro-3-Methylmalate + NAD+ (R00994, EC 1.1.1.85). Catalysed by 3-isopropylmalate dehydrogenase: leuB.

[Further reactions]
  2-Oxoglutarate <=> L-Glutamate. L-Alanine + 2-Oxoglutarate <=> Pyruvate + L-Glutamate (R00258, EC 2.6.1.2). Catalysed by alanine-synthesizing transaminase: PputUW4_01441.
  Links 2-Oxoglutarate + L-Phenylalanine and L-Glutamate + Phenylpyruvate. L-Phenylalanine + 2-Oxoglutarate <=> Phenylpyruvate + L-Glutamate (R00694, EC 2.6.1.1). Catalysed by aspartate aminotransferase: PputUW4_03334; aspartate aminotransferase: PputUW4_03915.
  Links 2-Oxoglutarate + L-Tyrosine and L-Glutamate + 3-(4-Hydroxyphenyl)pyruvate. L-Tyrosine + 2-Oxoglutarate <=> 3-(4-Hydroxyphenyl)pyruvate + L-Glutamate (R00734, EC 2.6.1.1). Catalysed by aspartate aminotransferase: PputUW4_03334; aspartate aminotransferase: PputUW4_03915.
  2-Oxoglutarate => Succinyl-CoA. 2-Oxoglutarate + CoA + NAD+ <=> Succinyl-CoA + CO2 + NADH + H+ (R08549, EC 1.2.1.105). Catalysed by 2-oxoglutarate dehydrogenase E1 component: sucA (PputUW4_03801); dihydrolipoyl dehydrogenase: lpdA1 (PputUW4_02965), lpdA2 (PputUW4_03799), lpdA3 (PputUW4_05411); 2-oxoglutarate dehydrogenase E2 component (dihydrolipoamide succinyltransferase): sucB (PputUW4_03800).
  2-Oxoadipate => Glutaryl-CoA. 2-Oxoadipate + CoA + NAD+ <=> Glutaryl-CoA + CO2 + NADH + H+ (R01933, EC 1.2.1.-). Catalysed by dihydrolipoyl dehydrogenase: lpdA1, lpdA2, lpdA3; 2-oxoglutarate dehydrogenase E2 component (dihydrolipoamide succinyltransferase): sucB.
  2-Oxoadipate <=> L-2-Aminoadipate. L-2-Aminoadipate + 2-Oxoglutarate <=> 2-Oxoadipate + L-Glutamate (R01939, EC 2.6.1.39). Catalysed by 2-aminoadipate transaminase: PputUW4_03710.
  Pyruvate => Acetyl-CoA. Pyruvate + CoA + NAD+ <=> Acetyl-CoA + CO2 + NADH + H+ (R00209, EC 1.2.1.104). Catalysed by pyruvate dehydrogenase E1 component: aceE1 (PputUW4_00395), aceE2 (PputUW4_04151); dihydrolipoyl dehydrogenase: lpdA1, lpdA2, lpdA3; pyruvate dehydrogenase E2 component (dihydrolipoyllysine-residue acetyltransferase): aceF1 (PputUW4_00394), aceF2 (PputUW4_04150).
  3-Methyl-2-oxobutanoic acid => 2-Methylpropanoyl-CoA. 3-Methyl-2-oxobutanoic acid + CoA + NAD+ <=> 2-Methylpropanoyl-CoA + CO2 + NADH + H+ (R01210, EC 1.2.1.25). Catalysed by 2-oxoisovalerate dehydrogenase E1 component subunit alpha: bkdA1 (PputUW4_02962); 2-oxoisovalerate dehydrogenase E1 component subunit beta: bkdA2 (PputUW4_02963); dihydrolipoyl dehydrogenase: lpdA1, lpdA2, lpdA3; 2-oxoisovalerate dehydrogenase E2 component (dihydrolipoyl transacylase): bkdB (PputUW4_02964).
  2-Oxobutanoate <=> (S)-2-Aminobutanoate. (S)-2-Aminobutanoate + 2-Oxoglutarate <=> 2-Oxobutanoate + L-Glutamate (R10991, EC 2.6.1.42). Catalysed by branched-chain amino acid aminotransferase: ilvE1, ilvE2.
  (S)-3-Methyl-2-oxopentanoic acid => (S)-2-Methylbutanoyl-CoA. (S)-3-Methyl-2-oxopentanoic acid + CoA + NAD+ <=> (S)-2-Methylbutanoyl-CoA + CO2 + NADH + H+ (R03171, EC 1.2.1.25). Catalysed by 2-oxoisovalerate dehydrogenase E1 component subunit alpha: bkdA1; 2-oxoisovalerate dehydrogenase E1 component subunit beta: bkdA2; dihydrolipoyl dehydrogenase: lpdA1, lpdA2, lpdA3; 2-oxoisovalerate dehydrogenase E2 component (dihydrolipoyl transacylase): bkdB.
  Oxaloacetate <=> L-Aspartate. L-Aspartate + 2-Oxoglutarate <=> Oxaloacetate + L-Glutamate (R00355, EC 2.6.1.1). Catalysed by aspartate aminotransferase: PputUW4_03334; aspartate aminotransferase: PputUW4_03915.
  alpha-Isopropylmalate => (2R,3S)-3-Isopropylmalate. (2R,3S)-3-Isopropylmalate <=> alpha-Isopropylmalate (R10170, EC 4.2.1.33). Catalysed by 3-isopropylmalate/(R)-2-methylmalate dehydratase large subunit: leuC; 3-isopropylmalate/(R)-2-methylmalate dehydratase small subunit: leuD.
  (2R,3S)-3-Isopropylmalate => 4-Methyl-2-oxopentanoate. (2R,3S)-3-Isopropylmalate + NAD+ <=> 4-Methyl-2-oxopentanoate + CO2 + NADH + H+ (R10052, EC 1.1.1.85). Catalysed by 3-isopropylmalate dehydrogenase: leuB.
  4-Methyl-2-oxopentanoate <=> L-Leucine. L-Leucine + 2-Oxoglutarate <=> 4-Methyl-2-oxopentanoate + L-Glutamate (R01090, EC 2.6.1.42). Catalysed by branched-chain amino acid aminotransferase: ilvE1, ilvE2.
  4-Methyl-2-oxopentanoate => 3-Methylbutanoyl-CoA. 4-Methyl-2-oxopentanoate + CoA + NAD+ <=> 3-Methylbutanoyl-CoA + CO2 + NADH + H+ (R01651, EC 1.2.1.25). Catalysed by 2-oxoisovalerate dehydrogenase E1 component subunit alpha: bkdA1; 2-oxoisovalerate dehydrogenase E1 component subunit beta: bkdA2; dihydrolipoyl dehydrogenase: lpdA1, lpdA2, lpdA3; 2-oxoisovalerate dehydrogenase E2 component (dihydrolipoyl transacylase): bkdB.
  L-Alanine <=> Pyruvate. L-Alanine + Glyoxylate <=> Pyruvate + Glycine (R00369, EC 2.6.1.-). Catalysed by 2-aminoadipate transaminase: PputUW4_03710.
  2-(2'-Methylthio)ethylmalic acid <=> 3-(2'-Methylthio)ethylmalic acid (R08620, EC 4.2.1.170). Catalysed by 3-isopropylmalate/(R)-2-methylmalate dehydratase large subunit: leuC.
  Links 2-Oxo-5-methylthiopentanoic acid and Homomethionine. 2-Oxo-5-methylthiopentanoic acid + L-Amino acid <=> Homomethionine + 2-Oxo acid (R08622, EC 2.6.1.-). Catalysed by branched-chain amino acid aminotransferase: ilvE1, ilvE2.
  2-(3'-Methylthio)propylmalic acid <=> 3-(3'-Methylthio)propylmalic acid (R08624, EC 4.2.1.170). Catalysed by 3-isopropylmalate/(R)-2-methylmalate dehydratase large subunit: leuC.
  Links 2-Oxo-6-methylthiohexanoic acid and Dihomomethionine. 2-Oxo-6-methylthiohexanoic acid + L-Amino acid <=> Dihomomethionine + 2-Oxo acid (R08626, EC 2.6.1.-). Catalysed by branched-chain amino acid aminotransferase: ilvE1, ilvE2.
  2-(4'-Methylthio)butylmalic acid <=> 3-(4'-Methylthio)butylmalic acid (R08628, EC 4.2.1.170). Catalysed by 3-isopropylmalate/(R)-2-methylmalate dehydratase large subunit: leuC.
  2-(5'-Methylthio)pentylmalic acid <=> 3-(5'-Methylthio)pentylmalic acid (R08634, EC 4.2.1.170). Catalysed by 3-isopropylmalate/(R)-2-methylmalate dehydratase large subunit: leuC.
  2-(6'-Methylthio)hexylmalic acid <=> 3-(6'-Methylthio)hexylmalic acid (R08641, EC 4.2.1.170). Catalysed by 3-isopropylmalate/(R)-2-methylmalate dehydratase large subunit: leuC.
  2-(7'-Methylthio)heptylmalic acid <=> 3-(7'-Methylthio)heptylmalic acid (R08645, EC 4.2.1.170). Catalysed by 3-isopropylmalate/(R)-2-methylmalate dehydratase large subunit: leuC.

[Modules complete in this genome]
  Valine/isoleucine biosynthesis, pyruvate => valine / 2-oxobutanoate => isoleucine (M00019)
  Ornithine biosynthesis, glutamate => ornithine (M00028)
  Citrate cycle, first carbon oxidation, oxaloacetate => 2-oxoglutarate (M00010)
  Citrate cycle, second carbon oxidation, 2-oxoglutarate => oxaloacetate (M00011)
  Leucine biosynthesis, 2-oxoisovalerate => 2-oxoisocaproate (M00432)
  Pyruvate oxidation, pyruvate => acetyl-CoA (M00307)

[Related pathways]
  Citrate cycle (TCA cycle); Arginine biosynthesis; Alanine, aspartate and glutamate metabolism; Glycine, serine and threonine metabolism; Cysteine and methionine metabolism; Valine, leucine and isoleucine biosynthesis; Lysine biosynthesis; Lysine degradation; Pyruvate metabolism; Propanoate metabolism; Methane metabolism
